W290_S156.asm1 (Gibbons-Lab/2023_cdiff_venturelli): Fatty Acid Metabolism
Organism: an organism or community that the file does not name
3 reactions and 1 gene.
The model file names no subsystems; reactions are grouped by the subsystem or pathway that their identifiers have in BiGG, VMH, KEGG or MetaCyc, so a group may be only a fragment of its pathway.

- 2 trans 4 cis decadienoyl CoA + H+ + NADPH => Trans-Dec-2-enoyl-CoA + NADP+ in the cytosol. 2 4 dienoyl CoA reductase, encoded by W290_S156_k141_94_196.
- ATP + 8 CoA + 7 FAD + 7 H2O + Hexadecanoate (n-C16:0) + 7 NAD+ => 8 Acetyl-CoA + AMP + 7 FADH2 + 7 H+ + 7 NADH + Diphosphate in the cytosol. Fatty acid oxidation (n-C16:0), no gene assigned.
- 4 H+ + Hexadecanoate (n-C16:0) + Malonyl CoA + 3 NADPH + O2 => CO2 + CoA + 3 H2O + 3 NADP+ + Octadecenoate (n-C18:1) in the cytosol. Fatty acid synthase  n C181, no gene assigned.